One subsystem of output_pathwaytools_ec042 (PaulineGHG/aucomana), a genome-scale metabolic model of an organism or community that the file does not name: 3 reactions and 4 genes.

- protoheme + 2 H+ ⇌ protoporphyrin IX + Fe2+ in the cytosol. ferrochelatase, encoded by EC042_0513.
- uroporphyrinogen-III + 4 H+ → coproporphyrinogen III + 4 CO2 in the cytosol. uroporphyrinogen decarboxylase, encoded by EC042_4364.
- coproporphyrinogen III + 2 H+ + dioxygen → protoporphyrinogen IX + 2 CO2 + 2 H2O in the cytosol. coproporphyrinogen III oxidase, encoded by (EC042_2644) or (EC042_3797).

Subsystem: heme b biosynthesis V (aerobic)